gapfilled_cpd00345_c0 (C-CoMP-STC/GEM-mit1002): Terpenoid backbone biosynthesis
Organism: an organism or community that the file does not name
9 reactions and 9 genes.
The model file names no subsystems; reactions are grouped by the subsystem or pathway that their identifiers have in BiGG, VMH, KEGG or MetaCyc, so a group may be only a fragment of its pathway.

reaction | equation | compartment | EC | gene rule | PMID
rxn03958_c0: 1-Deoxy-D-xylulose-5-phosphate isomeroreductase | NADP + 2-C-methyl-D-erythritol4-phosphate <=> NADPH + H+ + 1-deoxy-D-xylulose5-phosphate | cytosol | 1.1.1.267 | 984 | -
rxn01501_c0: (R)-Mevalonate:NADP+ oxidoreductase (CoA acylating) | 2 NADPH + 2 H+ + HMG-CoA => 2 NADP + CoA + Mevalonic acid | cytosol | 1.1.1.34 | 3531 or 776 | -
rxn08352_c0: 1-hydroxy-2-methyl-2-(E)-butenyl 4-diphosphate reductase (dmpp) | NADH + H+ + 1-Hydroxy-2-methyl-2-butenyl 4-diphosphate => H2O + NAD + DMAPP | cytosol | 1.17.1.2 | 2649 | -
rxn03907_c0: CTP: 2-C-Methyl-D-erythritol 4-phosphate cytidylyltransferase | CTP + 2-C-methyl-D-erythritol4-phosphate => PPi + 4--cytidine5-diphospho-2-C-methyl-D-erythritol | cytosol | 2.7.7.60 | 611 | -
rxn03908_c0: ATP:4-(Cytidine 5'-diphospho)-2-C-methyl-D-erythritol 2-phosphotransferase | ATP + 4--cytidine5-diphospho-2-C-methyl-D-erythritol => ADP + H+ + 2-phospho-4--cytidine5-diphospho-2-C-methyl-D-erythritol | cytosol | 2.7.1.148 | 1449 | -
rxn03910_c0: 2-Phospho-4-(cytidine 5'-diphospho)-2-C-methyl-D-erythritol CMP-lyase (cyclizing) | 2-phospho-4--cytidine5-diphospho-2-C-methyl-D-erythritol <=> CMP + 2-C-methyl-D-erythritol2-4-cyclodiphosphate | cytosol | 4.6.1.12 | 610 | -
rxn04113_c0: isopentenyl-diphosphate:NAD(P)+ oxidoreductase | NADPH + H+ + 1-Hydroxy-2-methyl-2-butenyl 4-diphosphate => H2O + NADP + Isopentenyldiphosphate | cytosol | 1.17.1.2 | 2649 | -
rxn01466_c0: Geranyl-diphosphate:isopentenyl-diphosphate geranyltrans-transferase | Isopentenyldiphosphate + Geranyldiphosphate => PPi + H+ + Farnesyldiphosphate | cytosol | 2.5.1.10 | 2602 | -
rxn09037_c0: (2E,6E)-farnesyl-diphosphate:isopentenyl-diphosphate farnesyltranstransferase (adding 5 isopentenyl units) | 5 Isopentenyldiphosphate + Farnesyldiphosphate => 5 PPi + 5 H+ + Farnesylfarnesylgeraniol | cytosol | 2.5.1.90 | 559 | -